Path2Models BMID000000140430: Glyoxylate and dicarboxylate metabolism
Organism: Methylomicrobium alcaliphilum (strain DSM 19304 / NCIMB 14124 / VKM B-2133 / 20Z)
28 reactions and 48 genes.
The model assigns no subsystems; reactions are grouped by the KEGG pathway of their KEGG reaction, so a group may be only a fragment of its pathway. Arrows are two-way because the pipeline did not curate directions.

1. isocitrate hydro-lyase (cis-aconitate-forming), EC 4.2.1.3
   H2O + cis-aconitate(3-) <-> isocitrate(3-)  (intracellular)
   Genes: MEALZ_0310 or MEALZ_3025
   KEGG R01900

2. citrate hydro-lyase (cis-aconitate-forming), EC 4.2.1.3, 4.2.1.4
   H2O + cis-aconitate(3-) <-> citrate  (intracellular)
   Genes: MEALZ_0310 or MEALZ_3025 or MetaCyc_GJFB_314_MONOMER or MetaCyc_GJFB_3040_MONOMER
   KEGG R01325

3. acetyl-CoA:oxaloacetate C-acetyltransferase (thioester-hydrolysing), EC 2.3.3.1, 2.3.3.3, 4.1.3.7
   H2O + acetyl-CoA(4-) + oxaloacetate <-> H(+) + CoA + citrate  (intracellular)
   Genes: MEALZ_1360 or MEALZ_3024 or MEALZ_3217 or MetaCyc_GJFB_1374_MONOMER or MetaCyc_GJFB_3039_MONOMER
   KEGG R00351

4. L-Glutamate:ammonia ligase (ADP-forming), EC 6.3.1.2
   H(+) + L-glutamine zwitterion + ADP + phosphate <-> NH4(+) + ATP + L-glutamate  (intracellular)
   Genes: MEALZ_0860 or MetaCyc_GJFB_869_MONOMER
   KEGG R00253

5. Glycine:2-oxoglutarate aminotransferase, EC 2.6.1.4, 2.6.1.44
   2-oxoglutarate + glycine <-> glyoxylate + L-glutamate  (intracellular)
   Genes: MEALZ_3218
   KEGG R00372

6. L-glutamate:ferredoxin oxidoreductase (transaminating), EC 1.4.7.1
   2 H(+) + 2 reduced ferredoxin + 2-oxoglutarate + L-glutamine zwitterion <-> 2 oxidized ferredoxin + 2 L-glutamate  (intracellular)
   Genes: MetaCyc_GJFB_2982_MONOMER
   KEGG R00021

7. L-Serine:glyoxylate aminotransferase, EC 2.6.1.45
   L-serine + glyoxylate <-> glycine + 3-hydroxypyruvate  (intracellular)
   Genes: MEALZ_3218 or MEALZ_3223 or MetaCyc_GJFB_3235_MONOMER
   KEGG R00588

8. 5,10-Methylenetetrahydrofolate:glycine hydroxymethyltransferase, EC 2.1.2.1
   (6R)-5,10-methylenetetrahydrofolate + H2O + glycine <-> L-serine + (6S)-5,6,7,8-tetrahydrofolate  (intracellular)
   Genes: MEALZ_3223 or MEALZ_1011 or MetaCyc_GJFB_3240_MONOMER
   KEGG R00945

9. glycine synthase, EC 1.4.4.2, 1.8.1.4, 2.1.2.10
   glycine + (6S)-5,6,7,8-tetrahydrofolate + NAD(+) <-> NADH(2-) + CO(2) + NH4(+) + (6R)-5,10-methylenetetrahydrofolate  (intracellular)
   Genes: MEALZ_2385 or MEALZ_1011 or MetaCyc_GJFB_1371_MONOMER
   KEGG R01221

10. Formate:NAD+ oxidoreductase, EC 1.2.1.2
   formate + NAD(+) <-> NADH(2-) + CO(2)  (intracellular)
   Genes: MEALZ_0215 or MEALZ_0217 or MEALZ_1882 or MetaCyc_GJFB_220_MONOMER
   KEGG R00519

11. Formate:ferricytochrome-b1 oxidoreductase, EC 1.2.2.1
   H(+) + CO(2) + ferrocytochrome b1 <-> formate + ferricytochrome b1  (intracellular)
   Genes: MetaCyc_GJFB_220_MONOMER
   KEGG R03146

12. Formamide amidohydrolase, EC 3.5.1.49
   formamide + H2O <-> NH4(+) + formate  (intracellular)
   Genes: MEALZ_1748 or MetaCyc_GJFB_1762_MONOMER
   KEGG R00524

13. 10-Formyltetrahydrofolate amidohydrolase, EC 3.5.1.10
   H2O + 10-formyltetrahydrofolate(2-) <-> H(+) + formate + (6S)-5,6,7,8-tetrahydrofolate  (intracellular)
   Genes: MetaCyc_GJFB_1370_MONOMER
   KEGG R00944

14. (S)-malate:NAD+ oxidoreductase, EC 1.1.1.299, 1.1.1.37, 1.1.1.38
   H(+) + NADH(2-) + oxaloacetate <-> NAD(+) + (S)-malate  (intracellular)
   Genes: MEALZ_3220
   KEGG R00342

15. (S)-Malate:CoA ligase (ADP-forming), EC 6.2.1.9
   CoA + ATP + (S)-malate <-> (S)-malyl-CoA + ADP + phosphate  (intracellular)
   Genes: MEALZ_3215 or MEALZ_3216 or MetaCyc_GJFB_3232_MONOMER or MetaCyc_GJFB_3233_MONOMER
   KEGG R01256

16. (3S)-3-carboxy-3-hydroxypropanoyl-CoA glyoxylate-lyase (acetyl-CoA-forming), EC 4.1.3.24
   acetyl-CoA(4-) + glyoxylate <-> (S)-malyl-CoA  (intracellular)
   Genes: MetaCyc_GJFB_3234_MONOMER
   KEGG R00473

17. acetyl-CoA:glyoxylate C-acetyltransferase (thioester-hydrolysing, carboxymethyl-forming), EC 2.3.3.9, 4.1.3.2
   H2O + acetyl-CoA(4-) + glyoxylate <-> H(+) + CoA + (S)-malate  (intracellular)
   KEGG R00472

18. D-Glycerate:NAD+ 2-oxidoreductase, EC 1.1.1.26, 1.1.1.29, 1.1.1.79, 1.1.1.81
   H(+) + NADH(2-) + 3-hydroxypyruvate <-> D-glycerate + NAD(+)  (intracellular)
   Genes: MEALZ_3222
   KEGG R01388

19. D-Glycerate:NADP+ 2-oxidoreductase, EC 1.1.1.79, 1.1.1.81, 1.1.1.92
   H(+) + 3-hydroxypyruvate + NADPH <-> D-glycerate + NADP(+)  (intracellular)
   Genes: MEALZ_3222 or MetaCyc_GJFB_3239_MONOMER
   KEGG R01392

20. glycolate:NADP+ oxidoreductase, EC 1.1.1.26, 1.1.1.79
   H(+) + NADPH + glyoxylate <-> glycolate + NADP(+)  (intracellular)
   Genes: MEALZ_1676 or MEALZ_1677 or MEALZ_1678
   KEGG R00465

21. Glycolate:oxygen 2-oxidoreductase, EC 1.1.3.-, 1.1.3.15
   hydrogen peroxide + glyoxylate <-> glycolate + dioxygen  (intracellular)
   Genes: MEALZ_1676 or MEALZ_1677 or MEALZ_1678 or MetaCyc_GJFB_1693_MONOMER
   KEGG R00475

22. 2-Phosphoglycolate phosphohydrolase, EC 3.1.3.18
   H2O + 2-phosphonatoglycolate(3-) <-> glycolate + phosphate  (intracellular)
   Genes: MEALZ_1495 or MEALZ_3115 or MetaCyc_GJFB_1509_MONOMER or MetaCyc_GJFB_3132_MONOMER
   KEGG R01334

23. Glycolate:NAD+ oxidoreductase, EC 1.1.1.26, 1.1.1.29, 1.1.1.79
   H(+) + NADH(2-) + glyoxylate <-> glycolate + NAD(+)  (intracellular)
   Genes: MEALZ_1676 or MEALZ_1677 or MEALZ_1678
   KEGG R00717

24. glycolate:acceptor 2-oxidoreductase, EC 1.1.99.14
   AH2 + glyoxylate <-> glycolate + an oxidized electron acceptor  (intracellular)
   Genes: MEALZ_1676 or MEALZ_1677 or MEALZ_1678 or MetaCyc_GJFB_1691_MONOMER or MetaCyc_GJFB_1693_MONOMER
   KEGG R00476

25. hydrogen-peroxide:hydrogen-peroxide oxidoreductase, EC 1.11.1.21, 1.11.1.6
   2 H2O + dioxygen <-> 2 hydrogen peroxide  (intracellular)
   Genes: MEALZ_2565 or MetaCyc_GJFB_2577_MONOMER
   KEGG R00009

26. hydroxypyruvate aldose-ketose-isomerase, EC 5.3.1.22
   3-hydroxypyruvate <-> 2-hydroxy-3-oxopropanoate  (intracellular)
   Genes: MEALZ_2905 or MetaCyc_GJFB_2919_MONOMER
   KEGG R01394

27. 4-hydroxy-2-oxoglutarate glyoxylate-lyase (pyruvate-forming), EC 4.1.1.3, 4.1.2.14, 4.1.3.16
   pyruvate + glyoxylate <-> 4-hydroxy-2-oxoglutarate(2-)  (intracellular)
   Genes: MEALZ_1362
   KEGG R00470

28. (3R)-3-Hydroxybutanoyl-CoA hydro-lyase, EC 1.1.1.36, 4.2.1.55
   H2O + crotonoyl-CoA(4-) <-> (R)-3-hydroxybutanoyl-CoA(4-)  (intracellular)
   KEGG R03027

Genes: MEALZ_0310, MEALZ_3025, MetaCyc_GJFB_314_MONOMER, MetaCyc_GJFB_3040_MONOMER, MEALZ_1360, MEALZ_3024, MEALZ_3217, MetaCyc_GJFB_1374_MONOMER, MetaCyc_GJFB_3039_MONOMER, MEALZ_3220, MEALZ_0860, MetaCyc_GJFB_869_MONOMER, MEALZ_3218, MEALZ_3223, MetaCyc_GJFB_3235_MONOMER, MEALZ_1011, MetaCyc_GJFB_3240_MONOMER, MEALZ_3222, MetaCyc_GJFB_3239_MONOMER, MEALZ_2905, MetaCyc_GJFB_2919_MONOMER, MEALZ_1362, MEALZ_1748, MetaCyc_GJFB_1762_MONOMER, MEALZ_1676, MEALZ_1677, MEALZ_1678, MetaCyc_GJFB_1693_MONOMER, MEALZ_0215, MEALZ_0217, MEALZ_1882, MetaCyc_GJFB_220_MONOMER, MEALZ_3215, MEALZ_3216, MetaCyc_GJFB_3232_MONOMER, MetaCyc_GJFB_3233_MONOMER, MEALZ_1495, MEALZ_3115, MetaCyc_GJFB_1509_MONOMER, MetaCyc_GJFB_3132_MONOMER, MEALZ_2385, MetaCyc_GJFB_1371_MONOMER, MEALZ_2565, MetaCyc_GJFB_2577_MONOMER, MetaCyc_GJFB_1691_MONOMER, MetaCyc_GJFB_3234_MONOMER, MetaCyc_GJFB_2982_MONOMER, MetaCyc_GJFB_1370_MONOMER